Biosynthesis of amino acids - Candidatus Nitrotoga arctica
KEGG pathway narc01230
Organism: Candidatus Nitrotoga arctica (Prokaryotes > Bacteria > Betaproteobacteria > Nitrotoga)
The steps and any description are KEGG's general ones. This genome's genes are matched to them by orthology.
Class: Pathway map

This map presents a modular architecture of the biosynthesis pathways of twenty amino acids, which may be viewed as consisting of the core part and its extensions. The core part is the KEGG module for conversion of three-carbon compounds from glyceraldehyde-3P to pyruvate, together with the pathways around serine and glycine. This KEGG module is the most conserved one in the KEGG MODULE database and is found in almost all the completely sequenced genomes. The extensions are the pathways containing the reaction modules RM001, RM033, RM032, and RM002 for biosynthesis of branched-chain amino acids (left) and basic amino acids (bottom), and the pathways for biosynthesis of histidine and aromatic amino acids (top right). It is interesting to note that the so-called essential amino acids that cannot be synthesized in human and other organisms generally appear in these extensions. Furthermore, the bottom extension of basic amino acids appears to be most divergent containing multiple pathways for lysine biosynthesis and multiple gene sets for arginine biosynthesis.

Valine/isoleucine biosynthesis, pyruvate => valine / 2-oxobutanoate => isoleucine (module M00019, complete in this genome):
1) Pyruvate => (S)-2-Acetolactate. (S)-2-Acetolactate + CO2 <=> 2 Pyruvate (R00226, EC 2.2.1.6). Catalysed by acetolactate synthase I/II/III large subunit: ilvI (NTG6680_2862); acetolactate synthase I/III small subunit: ilvH (NTG6680_2861).
2) (S)-2-Acetolactate <=> 3-Hydroxy-3-methyl-2-oxobutanoic acid (R05071, EC 1.1.1.86). Catalysed by ketol-acid reductoisomerase: ilvC (NTG6680_2860).
3) 3-Hydroxy-3-methyl-2-oxobutanoic acid => (R)-2,3-Dihydroxy-3-methylbutanoate. (R)-2,3-Dihydroxy-3-methylbutanoate + NADP+ <=> 3-Hydroxy-3-methyl-2-oxobutanoic acid + NADPH + H+ (R04440, EC 1.1.1.86). Catalysed by ketol-acid reductoisomerase: ilvC.
- Alternative to steps 2-3: (S)-2-Acetolactate => (R)-2,3-Dihydroxy-3-methylbutanoate. (R)-2,3-Dihydroxy-3-methylbutanoate + NADP+ <=> (S)-2-Acetolactate + NADPH + H+ (R04439, EC 1.1.1.86). Catalysed by ketol-acid reductoisomerase: ilvC.
4) (R)-2,3-Dihydroxy-3-methylbutanoate => 3-Methyl-2-oxobutanoic acid. (R)-2,3-Dihydroxy-3-methylbutanoate <=> 3-Methyl-2-oxobutanoic acid + H2O (R04441, EC 4.2.1.9). Catalysed by dihydroxy-acid dehydratase: ilvD (NTG6680_1945).
5) 3-Methyl-2-oxobutanoic acid <=> L-Valine. L-Valine + 2-Oxoglutarate <=> 3-Methyl-2-oxobutanoic acid + L-Glutamate (R01214, EC 2.6.1.42). Catalysed by branched-chain amino acid aminotransferase: ilvE (NTG6680_0946).
6) New starting compound: 2-Oxobutanoate => (S)-2-Aceto-2-hydroxybutanoate. Pyruvate + 2-Oxobutanoate <=> (S)-2-Aceto-2-hydroxybutanoate + CO2 (R08648, EC 2.2.1.6). Catalysed by acetolactate synthase I/II/III large subunit: ilvI; acetolactate synthase I/III small subunit: ilvH.
7) (S)-2-Aceto-2-hydroxybutanoate <=> (R)-3-Hydroxy-3-methyl-2-oxopentanoate (R05069, EC 1.1.1.86). Catalysed by ketol-acid reductoisomerase: ilvC.
8) (R)-3-Hydroxy-3-methyl-2-oxopentanoate => (R)-2,3-Dihydroxy-3-methylpentanoate. (R)-2,3-Dihydroxy-3-methylpentanoate + NADP+ <=> (R)-3-Hydroxy-3-methyl-2-oxopentanoate + NADPH + H+ (R05068, EC 1.1.1.86). Catalysed by ketol-acid reductoisomerase: ilvC.
9) (R)-2,3-Dihydroxy-3-methylpentanoate => (S)-3-Methyl-2-oxopentanoic acid. (R)-2,3-Dihydroxy-3-methylpentanoate <=> (S)-3-Methyl-2-oxopentanoic acid + H2O (R05070, EC 4.2.1.9). Catalysed by dihydroxy-acid dehydratase: ilvD.
10) (S)-3-Methyl-2-oxopentanoic acid <=> L-Isoleucine. L-Isoleucine + 2-Oxoglutarate <=> (S)-3-Methyl-2-oxopentanoic acid + L-Glutamate (R02199, EC 2.6.1.42). Catalysed by branched-chain amino acid aminotransferase: ilvE.

Lysine biosynthesis, succinyl-DAP pathway, aspartate => lysine (module M00016, complete in this genome):
1) L-Aspartate => 4-Phospho-L-aspartate. ATP + L-Aspartate <=> ADP + 4-Phospho-L-aspartate (R00480, EC 2.7.2.4). Catalysed by aspartate kinase: NTG6680_1145.
2) 4-Phospho-L-aspartate => L-Aspartate 4-semialdehyde. L-Aspartate 4-semialdehyde + Orthophosphate + NADP+ <=> 4-Phospho-L-aspartate + NADPH + H+ (R02291, EC 1.2.1.11). Catalysed by aspartate-semialdehyde dehydrogenase: usg (NTG6680_0677).
3) L-Aspartate 4-semialdehyde => (2S,4S)-4-Hydroxy-2,3,4,5-tetrahydrodipicolinate. L-Aspartate 4-semialdehyde + Pyruvate <=> (2S,4S)-4-Hydroxy-2,3,4,5-tetrahydrodipicolinate + H2O (R10147, EC 4.3.3.7). Catalysed by 4-hydroxy-tetrahydrodipicolinate synthase: dapA (NTG6680_2601).
4) (2S,4S)-4-Hydroxy-2,3,4,5-tetrahydrodipicolinate => 2,3,4,5-Tetrahydrodipicolinate. 2,3,4,5-Tetrahydrodipicolinate + NAD+ + H2O <=> (2S,4S)-4-Hydroxy-2,3,4,5-tetrahydrodipicolinate + NADH + H+ (R04198, EC 1.17.1.8). Catalysed by 4-hydroxy-tetrahydrodipicolinate reductase: NTG6680_0354, dapB (NTG6680_2484). Alternatively: 2,3,4,5-Tetrahydrodipicolinate + NADP+ + H2O <=> (2S,4S)-4-Hydroxy-2,3,4,5-tetrahydrodipicolinate + NADPH + H+ (R04199, EC 1.17.1.8). Catalysed by 4-hydroxy-tetrahydrodipicolinate reductase: NTG6680_0354, dapB.
5) 2,3,4,5-Tetrahydrodipicolinate => N-Succinyl-2-L-amino-6-oxoheptanedioate. Succinyl-CoA + 2,3,4,5-Tetrahydrodipicolinate + H2O <=> CoA + N-Succinyl-2-L-amino-6-oxoheptanedioate (R04365, EC 2.3.1.117). Catalysed by 2,3,4,5-tetrahydropyridine-2,6-dicarboxylate N-succinyltransferase: dapD (NTG6680_1622).
6) N-Succinyl-2-L-amino-6-oxoheptanedioate => N-Succinyl-LL-2,6-diaminoheptanedioate. N-Succinyl-LL-2,6-diaminoheptanedioate + 2-Oxoglutarate <=> N-Succinyl-2-L-amino-6-oxoheptanedioate + L-Glutamate (R04475, EC 2.6.1.17). Catalysed by acetylornithine/N-succinyldiaminopimelate aminotransferase: argD (NTG6680_2809); N-succinyldiaminopimelate aminotransferase: NTG6680_1623.
7) N-Succinyl-LL-2,6-diaminoheptanedioate => LL-2,6-Diaminoheptanedioate. N-Succinyl-LL-2,6-diaminoheptanedioate + H2O <=> Succinate + LL-2,6-Diaminoheptanedioate (R02734, EC 3.5.1.18). Catalysed by succinyl-diaminopimelate desuccinylase: dapE (NTG6680_1619).
8) LL-2,6-Diaminoheptanedioate <=> meso-2,6-Diaminoheptanedioate (R02735, EC 5.1.1.7). Catalysed by diaminopimelate epimerase: dapF (NTG6680_3123).
9) meso-2,6-Diaminoheptanedioate => L-Lysine. meso-2,6-Diaminoheptanedioate <=> L-Lysine + CO2 (R00451, EC 4.1.1.20). Catalysed by diaminopimelate decarboxylase: lysA (NTG6680_0547).

Shikimate pathway, phosphoenolpyruvate + erythrose-4P => chorismate (module M00022, complete in this genome):
1) Phosphoenolpyruvate + D-Erythrose 4-phosphate => 2-Dehydro-3-deoxy-D-arabino-heptonate 7-phosphate. Phosphoenolpyruvate + D-Erythrose 4-phosphate + H2O <=> 2-Dehydro-3-deoxy-D-arabino-heptonate 7-phosphate + Orthophosphate (R01826, EC 2.5.1.54). Catalysed by 3-deoxy-7-phosphoheptulonate synthase: aroF (NTG6680_2181), NTG6680_2325.
2) 2-Dehydro-3-deoxy-D-arabino-heptonate 7-phosphate => 3-Dehydroquinate. 2-Dehydro-3-deoxy-D-arabino-heptonate 7-phosphate <=> 3-Dehydroquinate + Orthophosphate (R03083, EC 4.2.3.4). Catalysed by 3-dehydroquinate synthase: aroB (NTG6680_2609).
3) 3-Dehydroquinate => 3-Dehydroshikimate. 3-Dehydroquinate <=> 3-Dehydroshikimate + H2O (R03084, EC 4.2.1.10). Catalysed by 3-dehydroquinate dehydratase II: aroQ (NTG6680_0103).
4) 3-Dehydroshikimate => Shikimate. Shikimate + NADP+ <=> 3-Dehydroshikimate + NADPH + H+ (R02413, EC 1.1.1.25). Catalysed by shikimate dehydrogenase: aroE (NTG6680_1437).
5) Shikimate => Shikimate 3-phosphate. ATP + Shikimate <=> ADP + Shikimate 3-phosphate (R02412, EC 2.7.1.71). Catalysed by shikimate kinase: aroK (NTG6680_2608).
6) Shikimate 3-phosphate => 5-O-(1-Carboxyvinyl)-3-phosphoshikimate. Phosphoenolpyruvate + Shikimate 3-phosphate <=> Orthophosphate + 5-O-(1-Carboxyvinyl)-3-phosphoshikimate (R03460, EC 2.5.1.19). Catalysed by 3-phosphoshikimate 1-carboxyvinyltransferase: aroA-cmk (NTG6680_1287).
7) 5-O-(1-Carboxyvinyl)-3-phosphoshikimate => Chorismate. 5-O-(1-Carboxyvinyl)-3-phosphoshikimate <=> Chorismate + Orthophosphate (R01714, EC 4.2.3.5). Catalysed by chorismate synthase: aroC (NTG6680_3161).

Histidine biosynthesis, PRPP => histidine (module M00026, complete in this genome):
1) 5-Phospho-alpha-D-ribose 1-diphosphate => 1-(5-Phospho-D-ribosyl)-ATP. 1-(5-Phospho-D-ribosyl)-ATP + Diphosphate <=> ATP + 5-Phospho-alpha-D-ribose 1-diphosphate (R01071, EC 2.4.2.17). Catalysed by ATP phosphoribosyltransferase: hisG (NTG6680_3144); ATP phosphoribosyltransferase regulatory subunit: hisZ (NTG6680_2442).
2) 1-(5-Phospho-D-ribosyl)-ATP => Phosphoribosyl-AMP. 1-(5-Phospho-D-ribosyl)-ATP + H2O <=> Phosphoribosyl-AMP + Diphosphate (R04035, EC 3.6.1.31). Catalysed by phosphoribosyl-ATP pyrophosphohydrolase: hisE (NTG6680_2800).
3) Phosphoribosyl-AMP => 5-(5-Phospho-D-ribosylaminoformimino)-1-(5-phosphoribosyl)-imidazole-4-carboxamide. Phosphoribosyl-AMP + H2O <=> 5-(5-Phospho-D-ribosylaminoformimino)-1-(5-phosphoribosyl)-imidazole-4-carboxamide (R04037, EC 3.5.4.19). Catalysed by phosphoribosyl-AMP cyclohydrolase: hisI (NTG6680_2801).
4) 5-(5-Phospho-D-ribosylaminoformimino)-1-(5-phosphoribosyl)-imidazole-4-carboxamide <=> N-(5'-Phospho-D-1'-ribulosylformimino)-5-amino-1-(5''-phospho-D-ribosyl)-4-imidazolecarboxamide (R04640, EC 5.3.1.16). Catalysed by phosphoribosylformimino-5-aminoimidazole carboxamide ribotide isomerase: hisA (NTG6680_2803).
5) N-(5'-Phospho-D-1'-ribulosylformimino)-5-amino-1-(5''-phospho-D-ribosyl)-4-imidazolecarboxamide => D-erythro-1-(Imidazol-4-yl)glycerol 3-phosphate. N-(5'-Phospho-D-1'-ribulosylformimino)-5-amino-1-(5''-phospho-D-ribosyl)-4-imidazolecarboxamide + L-Glutamine <=> D-erythro-1-(Imidazol-4-yl)glycerol 3-phosphate + 1-(5'-Phosphoribosyl)-5-amino-4-imidazolecarboxamide + L-Glutamate (R04558, EC 4.3.2.10). Catalysed by imidazole glycerol-phosphate synthase subunit HisF: hisF (NTG6680_2802); imidazole glycerol-phosphate synthase subunit HisH: hisH (NTG6680_2804).
6) D-erythro-1-(Imidazol-4-yl)glycerol 3-phosphate => 3-(Imidazol-4-yl)-2-oxopropyl phosphate. D-erythro-1-(Imidazol-4-yl)glycerol 3-phosphate <=> 3-(Imidazol-4-yl)-2-oxopropyl phosphate + H2O (R03457, EC 4.2.1.19). Catalysed by imidazoleglycerol-phosphate dehydratase: hisB (NTG6680_2805).
7) 3-(Imidazol-4-yl)-2-oxopropyl phosphate => L-Histidinol phosphate. L-Histidinol phosphate + 2-Oxoglutarate <=> 3-(Imidazol-4-yl)-2-oxopropyl phosphate + L-Glutamate (R03243, EC 2.6.1.9). Catalysed by histidinol-phosphate aminotransferase: hisC (NTG6680_2182), hisC (NTG6680_2806).
8) L-Histidinol phosphate => L-Histidinol. Reaction R03013. No gene is listed for this step.
9) L-Histidinol => L-Histidinal. L-Histidinol + NAD+ <=> L-Histidinal + NADH + H+ (R03012, EC 1.1.1.23). Catalysed by histidinol dehydrogenase: hisD (NTG6680_3143).
10) L-Histidinal => L-Histidine. L-Histidinal + H2O + NAD+ <=> L-Histidine + NADH + H+ (R01163, EC 1.1.1.23). Catalysed by histidinol dehydrogenase: hisD.

Tryptophan biosynthesis, chorismate => tryptophan (module M00023, complete in this genome):
1) Chorismate => Anthranilate. Chorismate + Ammonia <=> Anthranilate + Pyruvate + H2O (R00985, EC 4.1.3.27). Catalysed by anthranilate synthase component I: trpE (NTG6680_0638); anthranilate synthase component II: pabA (NTG6680_2764). Alternatively: Chorismate + L-Glutamine <=> Anthranilate + Pyruvate + L-Glutamate (R00986, EC 4.1.3.27). Catalysed by anthranilate synthase component I: trpE; anthranilate synthase component II: pabA.
2) Anthranilate => N-(5-Phospho-D-ribosyl)anthranilate. N-(5-Phospho-D-ribosyl)anthranilate + Diphosphate <=> Anthranilate + 5-Phospho-alpha-D-ribose 1-diphosphate (R01073, EC 2.4.2.18). Catalysed by anthranilate phosphoribosyltransferase: trpD (NTG6680_2763).
3) N-(5-Phospho-D-ribosyl)anthranilate <=> 1-(2-Carboxyphenylamino)-1-deoxy-D-ribulose 5-phosphate (R03509, EC 5.3.1.24). Catalysed by phosphoribosylanthranilate isomerase: trpF (NTG6680_0680).
4) 1-(2-Carboxyphenylamino)-1-deoxy-D-ribulose 5-phosphate => Indoleglycerol phosphate. 1-(2-Carboxyphenylamino)-1-deoxy-D-ribulose 5-phosphate <=> Indoleglycerol phosphate + CO2 + H2O (R03508, EC 4.1.1.48). Catalysed by indole-3-glycerol phosphate synthase: trpC (NTG6680_2692).
5) Indoleglycerol phosphate => L-Tryptophan. L-Serine + Indoleglycerol phosphate <=> L-Tryptophan + D-Glyceraldehyde 3-phosphate + H2O (R02722, EC 4.2.1.20). Catalysed by tryptophan synthase alpha chain: trpA (NTG6680_0682); tryptophan synthase beta chain: trpB (NTG6680_0681).

Glycolysis, core module involving three-carbon compounds (module M00002, complete in this genome):
1) Glycerone phosphate <=> D-Glyceraldehyde 3-phosphate. D-Glyceraldehyde 3-phosphate <=> Glycerone phosphate (R01015, EC 5.3.1.1). Catalysed by triosephosphate isomerase (TIM): tpiA (NTG6680_1853).
2) D-Glyceraldehyde 3-phosphate <=> 3-Phospho-D-glyceroyl phosphate. D-Glyceraldehyde 3-phosphate + Orthophosphate + NAD+ <=> 3-Phospho-D-glyceroyl phosphate + NADH + H+ (R01061, EC 1.2.1.12). Catalysed by glyceraldehyde 3-phosphate dehydrogenase (phosphorylating): gapA (NTG6680_0099).
3) 3-Phospho-D-glyceroyl phosphate <=> 3-Phospho-D-glycerate. ATP + 3-Phospho-D-glycerate <=> ADP + 3-Phospho-D-glyceroyl phosphate (R01512, EC 2.7.2.3). Catalysed by phosphoglycerate kinase: pgk (NTG6680_0098).
4) 3-Phospho-D-glycerate <=> 2-Phospho-D-glycerate. 2-Phospho-D-glycerate <=> 3-Phospho-D-glycerate (R01518, EC 5.4.2.12). Catalysed by 2,3-bisphosphoglycerate-independent phosphoglycerate mutase: gpmM (NTG6680_0722).
5) 2-Phospho-D-glycerate <=> Phosphoenolpyruvate. 2-Phospho-D-glycerate <=> Phosphoenolpyruvate + H2O (R00658, EC 4.2.1.11). Catalysed by enolase 1/2/3: eno (NTG6680_1771).
6) Phosphoenolpyruvate => Pyruvate. ATP + Pyruvate <=> ADP + Phosphoenolpyruvate (R00200, EC 2.7.1.40). Catalysed by pyruvate kinase: NTG6680_0049, pykA (NTG6680_0097).

Threonine biosynthesis, aspartate => homoserine => threonine (module M00018, complete in this genome):
1) L-Aspartate => 4-Phospho-L-aspartate. Reaction R00480 (NTG6680_1145), as in step 1 of module M00016.
2) 4-Phospho-L-aspartate => L-Aspartate 4-semialdehyde. Reaction R02291 (usg), as in step 2 of module M00016.
3) L-Aspartate 4-semialdehyde => L-Homoserine. L-Homoserine + NAD+ <=> L-Aspartate 4-semialdehyde + NADH + H+ (R01773, EC 1.1.1.3). Catalysed by homoserine dehydrogenase: hom (NTG6680_0374). Alternatively: L-Homoserine + NADP+ <=> L-Aspartate 4-semialdehyde + NADPH + H+ (R01775, EC 1.1.1.3). Catalysed by homoserine dehydrogenase: hom.
4) L-Homoserine => O-Phospho-L-homoserine. ATP + L-Homoserine <=> ADP + O-Phospho-L-homoserine (R01771, EC 2.7.1.39). Catalysed by homoserine kinase type II: thrB (NTG6680_0151).
5) O-Phospho-L-homoserine => L-Threonine. O-Phospho-L-homoserine + H2O <=> L-Threonine + Orthophosphate (R01466, EC 4.2.3.1). Catalysed by threonine synthase: thrC (NTG6680_0375).

Ornithine biosynthesis, glutamate => ornithine (module M00028, complete in this genome):
1) L-Glutamate => N-Acetyl-L-glutamate. Acetyl-CoA + L-Glutamate <=> CoA + N-Acetyl-L-glutamate (R00259, EC 2.3.1.1). Catalysed by glutamate N-acetyltransferase / amino-acid N-acetyltransferase: argJ (NTG6680_0142); amino-acid N-acetyltransferase: argA (NTG6680_3101).
2) N-Acetyl-L-glutamate => N-Acetyl-L-glutamate 5-phosphate. ATP + N-Acetyl-L-glutamate <=> ADP + N-Acetyl-L-glutamate 5-phosphate (R02649, EC 2.7.2.8). Catalysed by acetylglutamate kinase: argB (NTG6680_2327).
3) N-Acetyl-L-glutamate 5-phosphate => N-Acetyl-L-glutamate 5-semialdehyde. N-Acetyl-L-glutamate 5-semialdehyde + Orthophosphate + NADP+ <=> N-Acetyl-L-glutamate 5-phosphate + NADPH + H+ (R03443, EC 1.2.1.38). Catalysed by N-acetyl-gamma-glutamyl-phosphate reductase: argC (NTG6680_0944).
4) N-Acetyl-L-glutamate 5-semialdehyde => N-Acetylornithine. N-Acetylornithine + 2-Oxoglutarate <=> N-Acetyl-L-glutamate 5-semialdehyde + L-Glutamate (R02283, EC 2.6.1.11). Catalysed by acetylornithine/N-succinyldiaminopimelate aminotransferase: argD.
5) N-Acetylornithine => L-Ornithine. N-Acetylornithine + L-Glutamate <=> L-Ornithine + N-Acetyl-L-glutamate (R02282, EC 2.3.1.35). Catalysed by glutamate N-acetyltransferase / amino-acid N-acetyltransferase: argJ.

Pentose phosphate pathway, non-oxidative phase, fructose-6P => ribose-5P (module M00007, complete in this genome):
1) D-Fructose 6-phosphate + D-Glyceraldehyde 3-phosphate <=> D-Erythrose 4-phosphate + D-Xylulose 5-phosphate (R01067, EC 2.2.1.1). Catalysed by transketolase: tktA (NTG6680_0100), tkt (NTG6680_2994).
2) D-Erythrose 4-phosphate + D-Fructose 6-phosphate <=> Sedoheptulose 7-phosphate + D-Glyceraldehyde 3-phosphate. Sedoheptulose 7-phosphate + D-Glyceraldehyde 3-phosphate <=> D-Erythrose 4-phosphate + D-Fructose 6-phosphate (R08575, EC 2.2.1.2). Catalysed by transaldolase: tal (NTG6680_0798), tal (NTG6680_2993).
3) Sedoheptulose 7-phosphate + D-Glyceraldehyde 3-phosphate <=> D-Ribose 5-phosphate + D-Xylulose 5-phosphate (R01641, EC 2.2.1.1). Catalysed by transketolase: tktA, tkt.
4) D-Xylulose 5-phosphate <=> D-Ribulose 5-phosphate. D-Ribulose 5-phosphate <=> D-Xylulose 5-phosphate (R01529, EC 5.1.3.1). Catalysed by ribulose-phosphate 3-epimerase: rpe (NTG6680_0636), rpe (NTG6680_1752).
5) D-Ribulose 5-phosphate <=> D-Ribose 5-phosphate. D-Ribose 5-phosphate <=> D-Ribulose 5-phosphate (R01056, EC 5.3.1.6). Catalysed by ribose 5-phosphate isomerase A: rpiA (NTG6680_0224).

Serine biosynthesis, glycerate-3P => serine (module M00020, complete in this genome):
1) 3-Phospho-D-glycerate <=> 3-Phosphonooxypyruvate. 3-Phospho-D-glycerate + NAD+ <=> 3-Phosphonooxypyruvate + NADH + H+ (R01513, EC 1.1.1.95). Catalysed by D-3-phosphoglycerate dehydrogenase / 2-oxoglutarate reductase: NTG6680_2184.
2) 3-Phosphonooxypyruvate <=> O-Phospho-L-serine. O-Phospho-L-serine + 2-Oxoglutarate <=> 3-Phosphonooxypyruvate + L-Glutamate (R04173, EC 2.6.1.52). Catalysed by phosphoserine aminotransferase: serC (NTG6680_2185).
3) O-Phospho-L-serine => L-Serine. O-Phospho-L-serine + H2O <=> L-Serine + Orthophosphate (R00582, EC 3.1.3.3). Catalysed by phosphoserine phosphatase: NTG6680_2612.

Citrate cycle, first carbon oxidation, oxaloacetate => 2-oxoglutarate (module M00010, complete in this genome):
1) Oxaloacetate + Acetyl-CoA => Citrate. Citrate + CoA <=> Acetyl-CoA + H2O + Oxaloacetate (R00351, EC 2.3.3.1). Catalysed by citrate synthase: gltA (NTG6680_2397).
2) Citrate => Isocitrate. Citrate <=> cis-Aconitate + H2O (R01325, EC 4.2.1.3). Catalysed by aconitate hydratase: acnA (NTG6680_0886). Then: Isocitrate <=> cis-Aconitate + H2O (R01900, EC 4.2.1.3). Catalysed by aconitate hydratase: acnA. Alternatively: Citrate <=> Isocitrate (R01324, EC 4.2.1.3). Catalysed by aconitate hydratase: acnA.
3) Isocitrate => 2-Oxoglutarate. Isocitrate + NADP+ <=> Oxalosuccinate + NADPH + H+ (R01899, EC 1.1.1.42). Catalysed by isocitrate dehydrogenase: icd (NTG6680_1058). Then: Oxalosuccinate <=> 2-Oxoglutarate + CO2 (R00268, EC 1.1.1.42). Catalysed by isocitrate dehydrogenase: icd. Alternatively: Isocitrate + NADP+ <=> 2-Oxoglutarate + CO2 + NADPH + H+ (R00267, EC 1.1.1.42). Catalysed by isocitrate dehydrogenase: icd.

Proline biosynthesis, glutamate => proline (module M00015, complete in this genome):
1) L-Glutamate => L-Glutamyl 5-phosphate. ATP + L-Glutamate <=> ADP + L-Glutamyl 5-phosphate (R00239, EC 2.7.2.11). Catalysed by glutamate 5-kinase: proB (NTG6680_0616).
2) L-Glutamyl 5-phosphate => L-Glutamate 5-semialdehyde. L-Glutamate 5-semialdehyde + Orthophosphate + NADP+ <=> L-Glutamyl 5-phosphate + NADPH + H+ (R03313, EC 1.2.1.41). Catalysed by glutamate-5-semialdehyde dehydrogenase: proA (NTG6680_2693).
3) L-Glutamate 5-semialdehyde => (S)-1-Pyrroline-5-carboxylate. L-Glutamate 5-semialdehyde <=> (S)-1-Pyrroline-5-carboxylate + H2O (R03314). Non-enzymatic.
4) (S)-1-Pyrroline-5-carboxylate => L-Proline. L-Proline + NADP+ <=> (S)-1-Pyrroline-5-carboxylate + NADPH + H+ (R01251, EC 1.5.1.2). Catalysed by pyrroline-5-carboxylate reductase: proC (NTG6680_0218).

Arginine biosynthesis, ornithine => arginine (module M00844, complete in this genome):
1) Carbamoyl phosphate + L-Ornithine => L-Citrulline. Carbamoyl phosphate + L-Ornithine <=> Orthophosphate + L-Citrulline (R01398, EC 2.1.3.3). Catalysed by ornithine carbamoyltransferase: argF (NTG6680_2810).
2) L-Citrulline + L-Aspartate => N-(L-Arginino)succinate. ATP + L-Citrulline + L-Aspartate <=> AMP + Diphosphate + N-(L-Arginino)succinate (R01954, EC 6.3.4.5). Catalysed by argininosuccinate synthase: argG (NTG6680_2811).
3) N-(L-Arginino)succinate => L-Arginine + Fumarate. N-(L-Arginino)succinate <=> Fumarate + L-Arginine (R01086, EC 4.3.2.1). Catalysed by argininosuccinate lyase: argH (NTG6680_2978).

Cysteine biosynthesis, serine => cysteine (module M00021, complete in this genome):
1) L-Serine => O-Acetyl-L-serine. L-Serine + Acetyl-CoA <=> O-Acetyl-L-serine + CoA (R00586, EC 2.3.1.30). Catalysed by serine O-acetyltransferase: NTG6680_1993, cysE (NTG6680_2639).
2) O-Acetyl-L-serine + Hydrogen sulfide => L-Cysteine. O-Acetyl-L-serine + Hydrogen sulfide <=> L-Cysteine + Acetate (R00897, EC 2.5.1.47). Catalysed by cysteine synthase: cysK (NTG6680_0542), cysK (NTG6680_0612).

Methionine biosynthesis, aspartate => homoserine => methionine (module M00017, partly present):
1) L-Aspartate => 4-Phospho-L-aspartate. Reaction R00480 (NTG6680_1145), as in step 1 of module M00016.
2) 4-Phospho-L-aspartate => L-Aspartate 4-semialdehyde. Reaction R02291 (usg), as in step 2 of module M00016.
3) L-Aspartate 4-semialdehyde => L-Homoserine. Reaction R01773 (hom), as in step 3 of module M00018. Alternatively: Reaction R01775 (hom), as in step 3 of module M00018.
4) L-Homoserine => O-Succinyl-L-homoserine. Succinyl-CoA + L-Homoserine <=> CoA + O-Succinyl-L-homoserine (R01777, EC 2.3.1.46). Catalysed by homoserine O-acetyltransferase/O-succinyltransferase: metXS (NTG6680_1979).
5) O-Succinyl-L-homoserine => L-Cystathionine. Reaction R03260. No gene is listed for this step.
6) From the product of step 3: L-Homoserine => O-Phospho-L-homoserine. Reaction R01771 (thrB), as in step 4 of module M00018.
7) O-Phospho-L-homoserine => L-Cystathionine. Reaction R13363. No gene is listed for this step.
8) L-Cystathionine => L-Homocysteine. L-Cystathionine + H2O <=> L-Homocysteine + Ammonia + Pyruvate (R01286, EC 4.4.1.13). Catalysed by cysteine-S-conjugate beta-lyase: patB (NTG6680_2649).
9) L-Homocysteine => L-Methionine. 5-Methyltetrahydrofolate + L-Homocysteine <=> Tetrahydrofolate + L-Methionine (R00946, EC 2.1.1.13). Catalysed by 5-methyltetrahydrofolate--homocysteine methyltransferase: metH (NTG6680_2714). Alternatively: 5-Methyltetrahydropteroyltri-L-glutamate + L-Homocysteine <=> Tetrahydropteroyltri-L-glutamate + L-Methionine (R04405, EC 2.1.1.14). Catalysed by 5-methyltetrahydropteroyltriglutamate--homocysteine methyltransferase: metE (NTG6680_1468).

Tyrosine biosynthesis, chorismate => HPP => tyrosine (module M00025, partly present):
1) Chorismate <=> Prephenate (R01715, EC 5.4.99.5). Catalysed by chorismate mutase / prephenate dehydratase: pheA (NTG6680_2183).
2) Prephenate => 3-(4-Hydroxyphenyl)pyruvate. Prephenate + NAD+ <=> 3-(4-Hydroxyphenyl)pyruvate + CO2 + NADH + H+ (R01728, EC 1.3.1.12). Catalysed by prephenate dehydrogenase: NTG6680_2180.
3) 3-(4-Hydroxyphenyl)pyruvate => L-Tyrosine. L-Tyrosine + 2-Oxoglutarate <=> 3-(4-Hydroxyphenyl)pyruvate + L-Glutamate (R00734, EC 2.6.1.1, 2.6.1.9). Catalysed by aspartate aminotransferase: aatA (NTG6680_1884); histidinol-phosphate aminotransferase: hisC.

Isoleucine biosynthesis, pyruvate => 2-oxobutanoate (module M00535, partly present):
1) Pyruvate => (R)-2-Methylmalate. Reaction R07399. No gene is listed for this step.
2) (R)-2-Methylmalate => 2-Methylmaleate. (R)-2-Methylmalate <=> 2-Methylmaleate + H2O (R03896, EC 4.2.1.35). Catalysed by 3-isopropylmalate/(R)-2-methylmalate dehydratase large subunit: leuC (NTG6680_0673); 3-isopropylmalate/(R)-2-methylmalate dehydratase small subunit: leuD (NTG6680_0675).
3) 2-Methylmaleate => D-erythro-3-Methylmalate. 2-Methylmaleate + H2O <=> D-erythro-3-Methylmalate (R03898, EC 4.2.1.35). Catalysed by 3-isopropylmalate/(R)-2-methylmalate dehydratase large subunit: leuC; 3-isopropylmalate/(R)-2-methylmalate dehydratase small subunit: leuD.
4) D-erythro-3-Methylmalate => 2-Oxobutanoate. 2-Oxobutanoate + CO2 + NADH + H+ <=> D-erythro-3-Methylmalate + NAD+ (R00994, EC 1.1.1.85). Catalysed by 3-isopropylmalate dehydrogenase: leuB (NTG6680_0676).

Formaldehyde assimilation, ribulose monophosphate pathway (module M00345, partly present):
1) D-Ribulose 5-phosphate + Formaldehyde <=> D-arabino-Hex-3-ulose 6-phosphate. Reaction R05338. No gene is listed for this step.
2) D-arabino-Hex-3-ulose 6-phosphate <=> D-Fructose 6-phosphate. Reaction R05339. No gene is listed for this step.
3) D-Fructose 6-phosphate <=> D-Fructose 1,6-bisphosphate. ATP + D-Fructose 6-phosphate <=> ADP + D-Fructose 1,6-bisphosphate (R00756, EC 2.7.1.11). Catalysed by ATP-dependent phosphofructokinase / diphosphate-dependent phosphofructokinase: pfp (NTG6680_0401).
4) D-Fructose 1,6-bisphosphate <=> D-Glyceraldehyde 3-phosphate. D-Fructose 1,6-bisphosphate <=> Glycerone phosphate + D-Glyceraldehyde 3-phosphate (R01068, EC 4.1.2.13). Catalysed by fructose-bisphosphate aldolase, class I: NTG6680_2998; fructose-bisphosphate aldolase, class II: fba (NTG6680_0096).

Further reactions:
- L-Threonine => 2-Oxobutanoate. L-Threonine <=> 2-Oxobutanoate + Ammonia (R00996, EC 4.3.1.19). Catalysed by threonine dehydratase: ilvA (NTG6680_0201).
- L-Methionine => S-Adenosyl-L-methionine. Orthophosphate + Diphosphate + S-Adenosyl-L-methionine <=> ATP + L-Methionine + H2O (R00177, EC 2.5.1.6). Catalysed by S-adenosylmethionine synthetase: metK (NTG6680_3156).
- Prephenate => Phenylpyruvate. Prephenate <=> Phenylpyruvate + H2O + CO2 (R01373, EC 4.2.1.51). Catalysed by chorismate mutase / prephenate dehydratase: pheA.
- Phenylpyruvate => L-Phenylalanine. L-Phenylalanine + 2-Oxoglutarate <=> Phenylpyruvate + L-Glutamate (R00694, EC 2.6.1.1, 2.6.1.9). Catalysed by aspartate aminotransferase: aatA; histidinol-phosphate aminotransferase: hisC.
- L-Arogenate => L-Phenylalanine. L-Arogenate <=> L-Phenylalanine + H2O + CO2 (R00691, EC 4.2.1.51). Catalysed by chorismate mutase / prephenate dehydratase: pheA.
- D-Ribose 5-phosphate => 5-Phospho-alpha-D-ribose 1-diphosphate. ATP + D-Ribose 5-phosphate <=> AMP + 5-Phospho-alpha-D-ribose 1-diphosphate (R01049, EC 2.7.6.1). Catalysed by ribose-phosphate pyrophosphokinase: prs (NTG6680_2660).
- 3-Methyl-2-oxobutanoic acid => alpha-Isopropylmalate. alpha-Isopropylmalate + CoA <=> Acetyl-CoA + 3-Methyl-2-oxobutanoic acid + H2O (R01213, EC 2.3.3.13). Catalysed by 2-isopropylmalate synthase: leuA (NTG6680_0518).
- alpha-Isopropylmalate => (2R,3S)-3-Isopropylmalate. (2R,3S)-3-Isopropylmalate <=> alpha-Isopropylmalate (R10170, EC 4.2.1.33). Catalysed by 3-isopropylmalate/(R)-2-methylmalate dehydratase large subunit: leuC; 3-isopropylmalate/(R)-2-methylmalate dehydratase small subunit: leuD.
- (2R,3S)-3-Isopropylmalate => 4-Methyl-2-oxopentanoate. (2R,3S)-3-Isopropylmalate + NAD+ <=> 4-Methyl-2-oxopentanoate + CO2 + NADH + H+ (R10052, EC 1.1.1.85). Catalysed by 3-isopropylmalate dehydrogenase: leuB.
- L-Aspartate <=> Oxaloacetate. L-Aspartate + 2-Oxoglutarate <=> Oxaloacetate + L-Glutamate (R00355, EC 2.6.1.1). Catalysed by aspartate aminotransferase: aatA.
- L-Aspartate => L-Asparagine. ATP + L-Aspartate + L-Glutamine + H2O <=> AMP + Diphosphate + L-Asparagine + L-Glutamate (R00578, EC 6.3.5.4). Catalysed by asparagine synthase (glutamine-hydrolysing): NTG6680_1352, NTG6680_2283.
- L-Glutamine => L-Glutamate. 2 L-Glutamate + NADP+ <=> L-Glutamine + 2-Oxoglutarate + NADPH + H+ (R00114, EC 1.4.1.13). Catalysed by glutamate synthase (NADPH) large chain: gltB (NTG6680_0630); glutamate synthase (NADPH) small chain: gltD (NTG6680_0629).
- Glycine <=> L-Serine. 5,10-Methylenetetrahydrofolate + Glycine + H2O <=> Tetrahydrofolate + L-Serine (R00945, EC 2.1.2.1). Catalysed by glycine hydroxymethyltransferase: glyA (NTG6680_2941).
- L-Serine => Pyruvate. L-Serine <=> Pyruvate + Ammonia (R00220, EC 4.3.1.19). Catalysed by threonine dehydratase: ilvA.
- 2-Oxoglutarate <=> L-Glutamate. L-Alanine + 2-Oxoglutarate <=> Pyruvate + L-Glutamate (R00258, EC 2.6.1.2). Catalysed by alanine-synthesizing transaminase: alaA (NTG6680_0371).
- (S)-1-Pyrroline-5-carboxylate => L-Proline. L-Proline + NAD+ <=> (S)-1-Pyrroline-5-carboxylate + NADH + H+ (R01248, EC 1.5.1.2). Catalysed by pyrroline-5-carboxylate reductase: proC.
- O-Phospho-L-serine => L-Cysteine. O-Phospho-L-serine + Hydrogen sulfide <=> L-Cysteine + Orthophosphate (R07274, EC 2.5.1.47). Catalysed by cysteine synthase: cysK.
- O-Acetyl-L-serine => S-Sulfo-L-cysteine. O-Acetyl-L-serine + Thiosulfate <=> S-Sulfo-L-cysteine + Acetate (R03132, EC 2.5.1.144). Catalysed by S-sulfo-L-cysteine synthase (O-acetyl-L-serine-dependent): cysM (NTG6680_1577).
- L-Histidinol => L-Histidine. L-Histidinol + 2 NAD+ + H2O <=> L-Histidine + 2 NADH + 2 H+ (R01158, EC 1.1.1.23). Catalysed by histidinol dehydrogenase: hisD.
- L-Leucine <=> 4-Methyl-2-oxopentanoate. L-Leucine + 2-Oxoglutarate <=> 4-Methyl-2-oxopentanoate + L-Glutamate (R01090, EC 2.6.1.42). Catalysed by branched-chain amino acid aminotransferase: ilvE.

Modules complete in this genome:
- Valine/isoleucine biosynthesis, pyruvate => valine / 2-oxobutanoate => isoleucine (M00019)
- Serine biosynthesis, glycerate-3P => serine (M00020)
- Cysteine biosynthesis, serine => cysteine (M00021)
- Shikimate pathway, phosphoenolpyruvate + erythrose-4P => chorismate (M00022)
- Tryptophan biosynthesis, chorismate => tryptophan (M00023)
- Histidine biosynthesis, PRPP => histidine (M00026)
- Ornithine biosynthesis, glutamate => ornithine (M00028)
- Citrate cycle, first carbon oxidation, oxaloacetate => 2-oxoglutarate (M00010)
- Glycolysis, core module involving three-carbon compounds (M00002)
- PRPP biosynthesis, ribose-5P => PRPP (M00005)
- Pentose phosphate pathway, non-oxidative phase, fructose-6P => ribose-5P (M00007)
- Proline biosynthesis, glutamate => proline (M00015)
- Lysine biosynthesis, succinyl-DAP pathway, aspartate => lysine (M00016)
- Threonine biosynthesis, aspartate => homoserine => threonine (M00018)
- Isoleucine biosynthesis, threonine => 2-oxobutanoate => isoleucine (M00570)
- Leucine biosynthesis, 2-oxoisovalerate => 2-oxoisocaproate (M00432)
- Arginine biosynthesis, ornithine => arginine (M00844)
